Biosynthesis of steroids in Chlamydomonas reinhardtii
Subsystem of iCre1355_auto (FarukEfe/McMasterU-iGEM-2025-Modelling), a genome-scale metabolic model of Chlamydomonas reinhardtii. It holds 53 reactions and 38 genes.

1. 1-deoxy-D-xylulose-5-phosphate synthase, EC 2.2.1.7
   Pyruvate + D-glyceraldehyde 3-phosphate + H+ -> 1-Deoxy-D-xylulose 5-phosphate + CO2  (chloroplast)
   Genes: Cre07.g356350.t1.1

2. 1-deoxy-D-xylulose-5-phosphate reductoisomerase, EC 1.1.1.267
   1-Deoxy-D-xylulose 5-phosphate + NADPH + H+ <-> 2-C-Methyl-D-erythritol 4-phosphate + NADP+  (chloroplast)
   Genes: Cre12.g546050.t1.2

3. 2-C-methyl-D-erythritol 4-phosphate cytidylyltransferase, EC 2.7.7.60
   CTP + 2-C-Methyl-D-erythritol 4-phosphate <-> Diphosphate + 4-(Cytidine 5'-diphospho)-2-C-methyl-D-erythritol  (chloroplast)
   Genes: Cre16.g679669.t1.1

4. 4-(cytidine 5'-diphospho)-2-C-methyl-D-erythritol kinase, EC 2.7.1.148
   ATP + 4-(Cytidine 5'-diphospho)-2-C-methyl-D-erythritol -> ADP + 2-Phospho-4-(cytidine 5'-diphospho)-2-C-methyl-D-erythritol + H+  (chloroplast)
   Genes: Cre02.g145050.t1.2

5. 2-C-methyl-D-erythritol 2,4-cyclodiphosphate synthase, EC 4.6.1.12
   2-Phospho-4-(cytidine 5'-diphospho)-2-C-methyl-D-erythritol <-> 2-C-Methyl-D-erythritol 2,4-cyclodiphosphate + CMP  (chloroplast)
   Genes: Cre12.g503550.t1.2

6. 4-hydroxy-3-methylbut-2-en-1-yl diphosphate synthase, EC 1.17.4.3
   2-C-Methyl-D-erythritol 2,4-cyclodiphosphate + Protein dithiol <-> 1-Hydroxy-2-methyl-2-butenyl 4-diphosphate + H2O + Protein disulfide + H+  (chloroplast)
   Genes: Cre12.g490350.t1.1

7. isopentenyl-diphosphate synthase, EC 1.17.1.2
   1-Hydroxy-2-methyl-2-butenyl 4-diphosphate + NADPH + H+ -> Isopentenyl diphosphate + NADP+ + H2O  (chloroplast)
   Genes: Cre08.g372950.t1.2

8. farnesyl pyrophosphate synthase, chloroplast, EC 2.5.1.10
   Geranyl diphosphate + Isopentenyl diphosphate -> Diphosphate + trans,trans-Farnesyl diphosphate + H+  (chloroplast)
   Genes: Cre03.g207700.t1.1

9. geranylgeranyl diphosphate synthase
   trans,trans-Farnesyl diphosphate + Isopentenyl diphosphate -> Diphosphate + Geranylgeranyl diphosphate + H+  (chloroplast)
   Genes: Cre12.g484200.t1.2 or Cre12.g511700.t1.2

10. geranylgeranyl diphosphate reductase, EC 1.3.1.83
   Geranylgeranyl diphosphate + 3 H+ + 3 NADPH <-> Phytyl diphosphate + 3 NADP+  (chloroplast)
   Genes: Cre01.g050950.t1.2

11. homogentisate phytyltransferase, EC 2.5.1.115
   Phytyl diphosphate + Homogentisate -> 2-Methyl-6-phytylquinol + Diphosphate + CO2  (chloroplast)
   Genes: Cre06.g283750.t1.2 or Cre09.g414000.t1.2

12. 2-methyl-6-phytylquinol methyltransferase, EC 2.1.1.295
   2-Methyl-6-phytylquinol + S-Adenosyl-L-methionine <-> 2,3-Dimethyl-5-phytylquinol + S-Adenosyl-L-homocysteine + H+  (chloroplast)
   Genes: Cre14.g625450.t1.2 or Cre14.g625450.t2.1

13. tocopherol cyclase (gamma), EC 5.5.1.24
   2,3-Dimethyl-5-phytylquinol -> gamma-Tocopherol  (chloroplast)
   Genes: Cre01.g013801.t1.2

14. gamma-tocopherol methyltransferase, EC 2.1.1.95
   S-Adenosyl-L-methionine + gamma-Tocopherol -> S-Adenosyl-L-homocysteine + alpha-Tocopherol + H+  (chloroplast)
   Genes: Cre09.g393400.t1.2

15. tocopherol cyclase (delta), EC 5.5.1.24
   2-Methyl-6-phytylquinol -> delta-Tocopherol  (chloroplast)
   Genes: Cre01.g013801.t1.2

16. delta-tocopherol methyltransferase, EC 2.1.1.95
   delta-Tocopherol + S-Adenosyl-L-methionine -> beta-Tocopherol + S-Adenosyl-L-homocysteine + H+  (chloroplast)
   Genes: Cre09.g393400.t1.2

17. beta-tocopherol methyltransferase
   beta-Tocopherol + S-Adenosyl-L-methionine -> alpha-Tocopherol + S-Adenosyl-L-homocysteine + H+  (chloroplast)

18. geranyl pyrophosphate synthase, chloroplast, EC 2.5.1.1
   Dimethylallyl diphosphate + Isopentenyl diphosphate -> Diphosphate + Geranyl diphosphate + H+  (chloroplast)
   Genes: Cre12.g484200.t1.2 or Cre12.g511700.t1.2

19. isopentenyl-diphosphate Delta-isomerase, chloroplast, EC 5.3.3.2
   Isopentenyl diphosphate -> Dimethylallyl diphosphate  (chloroplast)
   Genes: Cre11.g467544.t1.1

20. dimethylallyl-diphosphate synthase, EC 1.17.1.2
   1-Hydroxy-2-methyl-2-butenyl 4-diphosphate + NADPH + H+ -> Dimethylallyl diphosphate + NADP+ + H2O  (chloroplast)
   Genes: Cre08.g372950.t1.2

21. isopentenyl-diphosphate Delta-isomerase
   Isopentenyl diphosphate -> Dimethylallyl diphosphate  (cytosol)
   Genes: Cre08.g381800.t1.1 or Cre11.g467544.t1.1

22. geranyl pyrophosphate synthase
   Dimethylallyl diphosphate + Isopentenyl diphosphate -> Diphosphate + Geranyl diphosphate  (cytosol)
   Genes: Cre12.g484200.t1.2 or Cre12.g511700.t1.2

23. farnesyl pyrophosphate synthase
   Geranyl diphosphate + Isopentenyl diphosphate -> Diphosphate + trans,trans-Farnesyl diphosphate  (cytosol)
   Genes: Cre03.g207700.t1.1

24. presqualene-diphosphate synthase, EC 2.5.1.103, 2.5.1.21, 2.5.1.96
   2 trans,trans-Farnesyl diphosphate -> Diphosphate + Presqualene diphosphate  (cytosol)
   Genes: Cre03.g175250.t1.2 or Cre03.g175250.t2.1

25. squalene synthase, EC 1.3.1.96, 2.5.1.21
   Presqualene diphosphate + NADPH + H+ -> Diphosphate + Squalene + NADP+  (cytosol)
   Genes: Cre03.g175250.t1.2 or Cre03.g175250.t2.1

26. squalene monooxygenase, EC 1.14.13.132, 1.14.14.17, 1.14.99.7
   Squalene + NADPH + O2 + H+ <-> (S)-Squalene-2,3-epoxide + NADP+ + H2O  (cytosol)
   Genes: Cre17.g734644.t1.1

27. cycloartenol synthase, EC 5.4.99.8
   (S)-Squalene-2,3-epoxide <-> Cycloartenol  (cytosol)
   Genes: Cre01.g011100.t1.2 or Cre01.g011100.t2.1

28. cycloartenol 24-C-methyltransferase, EC 2.1.1.142, 2.1.1.41
   Cycloartenol + S-Adenosyl-L-methionine <-> 24-Methylenecycloartanol + S-Adenosyl-L-homocysteine + H+  (cytosol)
   Genes: Cre12.g503650.t1.2

29. cycloeucalenol synthase
   24-Methylenecycloartanol + NADPH + 2 O2 + 2 H+ <-> Cycloeucalenol + Formate + NADP+ + 2 H2O  (cytosol)

30. cycloeucalenol cycloisomerase, EC 5.5.1.9
   Cycloeucalenol <-> Obtusifoliol  (cytosol)
   Genes: Cre16.g657300.t1.2

31. obtusifoliol,NADPH:oxygen oxidoreductase (14-methyl cleaving), EC 1.14.13.70
   Obtusifoliol + 3 O2 + 3 NADPH + 2 H+ -> 4alpha-Methyl-5alpha-ergosta-8,14,24(28)-trien-3beta-ol + Formate + 3 NADP+ + 4 H2O  (cytosol)
   Genes: Cre02.g092350.t1.2

32. 4alpha-methylzymosterol demethylase
   4alpha-Methylzymosterol + NADPH + 2 O2 + 2 H+ <-> Zymosterol + Formate + NADP+ + 2 H2O  (cytosol)

33. lanosterol,NADPH:oxygen oxidoreductase (14-methyl cleaving)
   Lanosterol + 3 O2 + 3 NADPH + 2 H+ <-> 4,4-Dimethyl-5alpha-cholesta-8,14,24-trien-3beta-ol + Formate + 3 NADP+ + 4 H2O  (cytosol)
   Genes: Cre02.g092350.t1.2

34. 4,4-dimethyl-5alpha-cholesta-8,24-dien-3beta-ol:NADP+ D14-oxidoreductase
   4,4-Dimethyl-5alpha-cholesta-8,14,24-trien-3beta-ol + NADPH + H+ <-> 4,4-dimethyl-5alpha-cholesta-8,24-dien-3beta-ol + NADP+  (cytosol)
   Genes: Cre02.g076800.t1.2

35. 4,4-dimethyl-5alpha-cholesta-8,24-dien-3beta-ol monooxygenase
   4,4-dimethyl-5alpha-cholesta-8,24-dien-3beta-ol + 3 NADPH + 2 H+ + 3 O2 <-> 4alpha-Methylzymosterol-4-carboxylate + 3 NADP+ + 4 H2O  (cytosol)
   Genes: Cre02.g103500.t1.2

36. 4alpha-methylzymosterol-4-carboxylate 3-dehydrogenase (decarboxylating)
   4alpha-Methylzymosterol-4-carboxylate + NADP+ -> 3-Keto-4-methylzymosterol + NADPH + CO2  (cytosol)
   Genes: Cre12.g518650.t1.2 or Cre10.g442200.t1.2

37. 4alpha-methylzymosterol reductase
   3-Keto-4-methylzymosterol + NADP+ + 2 H2O <-> 4alpha-Methylzymosterol + NADPH + H+ + O2  (cytosol)

38. delta8,24-cholestadien-3beta-ol delta7-delta8-isomerase, EC 5.3.3.5
   Zymosterol -> 5alpha-Cholesta-7,24-dien-3beta-ol  (cytosol)
   Genes: Cre12.g557900.t1.2 or Cre12.g557950.t1.2

39. 7-dehydrodesmosterol desaturase
   5alpha-Cholesta-7,24-dien-3beta-ol + FAD <-> 7-Dehydrodesmosterol + FADH2  (cytosol)

40. desmosterol desaturase
   7-Dehydrodesmosterol + FADH2 <-> Desmosterol + FAD  (cytosol)

41. desmosterol reductase, EC 1.3.1.72
   Desmosterol + H+ + NADPH -> Cholesterol + NADP+  (cytosol)

42. 7-dehydroesmosterol reductase, EC 1.3.1.72
   7-Dehydrodesmosterol + NADPH + H+ -> Cholesta-5,7-dien-3beta-ol + NADP+  (cytosol)

43. vitamin D3 synthesis (non-enzymatic, UV-light requiring)
   Cholesta-5,7-dien-3beta-ol + photon (281 to 306 nm, UVB) -> Vitamin D3  (cytosol)

44. calcidiol synthase
   Vitamin D3 + Reduced ferredoxin + O2 <-> 25-Hydroxyvitamin D3 + Oxidized ferredoxin + H2O  (cytosol)
   Genes: Cre01.g006100.t1.2 or Cre12.g487900.t1.2 or Cre06.g291650.t1.2

45. calcidiol 1-monooxygenase, EC 1.14.13.13
   25-Hydroxyvitamin D3 + O2 + NADPH + H+ <-> Calcitriol + NADP+ + H2O  (cytosol)
   Genes: Cre16.g659200.t1.1

46. 5alpha-cholesta-7,24-dien-3beta-ol D24-reductase, EC 1.3.1.72
   5alpha-Cholesta-7,24-dien-3beta-ol + NADPH + H+ -> Lathosterol + NADP+  (cytosol)

47. lathosterol, NADPH:oxygen 5-oxidoreductase, EC 1.14.21.6
   Lathosterol + NADPH + H+ + O2 -> Cholesta-5,7-dien-3beta-ol + NADP+ + 2 H2O  (cytosol)
   Genes: Cre16.g663950.t1.2

48. zymosterol reductase, EC 1.3.1.72
   Zymosterol + NADPH + H+ -> Zymostenol + NADP+  (cytosol)

49. 5alpha-cholest-7-en-3beta-ol delta7-delta8-isomerase, EC 5.3.3.5
   Zymostenol -> Lathosterol  (cytosol)
   Genes: Cre12.g557900.t1.2 or Cre12.g557950.t1.2

50. 4alpha-methyl-5alpha-ergosta-8,14,24(28)-trien-3beta-ol reductase, EC 1.3.1.70
   4alpha-Methyl-5alpha-ergosta-8,14,24(28)-trien-3beta-ol + NADPH + H+ <-> 4alpha-Methylfecosterol + NADP+  (cytosol)
   Genes: Cre02.g076800.t1.2

51. lanosterol synthase
   (S)-Squalene-2,3-epoxide <-> Lanosterol  (cytosol)

52. Homogentisate solanesyltransferase
   Solanesyl pyrophosphate + Homogentisate + H+ -> 2-Methyl-6-solanyl-1,4-benzoquinol + Diphosphate + CO2  (chloroplast)
   Genes: Cre06.g283750.t1.2 or Cre09.g414000.t1.2

53. S-adenosyl-L-methionine:2-methyl-6-solanyl-1,4-benzoquinol C3-methyltransferase
   2-Methyl-6-solanyl-1,4-benzoquinol + S-Adenosyl-L-methionine -> Plastoquinol A + S-Adenosyl-L-homocysteine + H+  (chloroplast)
   Genes: Cre14.g625450.t1.2 or Cre14.g625450.t2.1